One subsystem of NP_bin_25_pep (JianfengLiu1/Biohydrogen_GEMs_iMeta), a genome-scale metabolic model of an organism or community that the file does not name: 4 reactions.
The model file names no subsystems; reactions are grouped by the subsystem or pathway that their identifiers have in BiGG, VMH, KEGG or MetaCyc, so a group may be only a fragment of its pathway.

1. Acyl Carrier Protein Synthase, EC 3.6.1.-
   CoA + H2O => 2 H+ + Pantetheine 4'-phosphate + Adenosine 3',5'-bisphosphate  (cytosol)

2. Phosphopantothenate-cysteine ligase, EC 6.3.2.5
   D-4'-Phosphopantothenate + CTP + L-Cysteine => N-((R)-4-Phosphopantothenoyl)-L-cysteine + CDP + H+ + Phosphate  (cytosol)

3. 5-hydroxybenzimidazole synthase
   5-amino-1-(5-phospho-D-ribosyl)imidazole => 5-hydroxybenzimidazole + Formate + Ammonium + Phosphate  (cytosol)

4. 5-hydroxybenzimidazole methyltransferase
   5-hydroxybenzimidazole + 2 S-Adenosyl-L-methionine + NADPH => 5,6-Dimethylbenzimidazole + 2 S-Adenosyl-L-homocysteine + H2O + H+ + NADP+  (cytosol)

Subsystem: Vitamins and Cofactor Biosynthesis